# Biosynthesis of amino acids - Enterococcus innesii
KEGG pathway eie01230
Organism: Enterococcus innesii (Prokaryotes > Bacteria > Bacilli > Enterococcus)
Derived from the reference map by orthology, which does not show that the pathway is active here.
Class: Pathway map

## Valine/isoleucine biosynthesis, pyruvate => valine / 2-oxobutanoate => isoleucine (module M00019, complete in this genome)
1. Pyruvate => (S)-2-Acetolactate. (S)-2-Acetolactate + CO2 <=> 2 Pyruvate (R00226, EC 2.2.1.6). Catalysed by acetolactate synthase I/II/III large subunit: ilvB_1 (ENLAB_16150), ilvB_2 (ENLAB_20140), ilvB_3 (ENLAB_28160); acetolactate synthase I/III small subunit: ilvH (ENLAB_28170).
2. (S)-2-Acetolactate <=> 3-Hydroxy-3-methyl-2-oxobutanoic acid (R05071, EC 1.1.1.86). Catalysed by ketol-acid reductoisomerase: ilvC (ENLAB_28180).
3. 3-Hydroxy-3-methyl-2-oxobutanoic acid => (R)-2,3-Dihydroxy-3-methylbutanoate. (R)-2,3-Dihydroxy-3-methylbutanoate + NADP+ <=> 3-Hydroxy-3-methyl-2-oxobutanoic acid + NADPH + H+ (R04440, EC 1.1.1.86). Catalysed by ketol-acid reductoisomerase: ilvC.
  Alternative to steps 2-3: (S)-2-Acetolactate => (R)-2,3-Dihydroxy-3-methylbutanoate. (R)-2,3-Dihydroxy-3-methylbutanoate + NADP+ <=> (S)-2-Acetolactate + NADPH + H+ (R04439, EC 1.1.1.86). Catalysed by ketol-acid reductoisomerase: ilvC.
4. (R)-2,3-Dihydroxy-3-methylbutanoate => 3-Methyl-2-oxobutanoic acid. (R)-2,3-Dihydroxy-3-methylbutanoate <=> 3-Methyl-2-oxobutanoic acid + H2O (R04441, EC 4.2.1.9). Catalysed by dihydroxy-acid dehydratase: ilvD (ENLAB_28150).
5. 3-Methyl-2-oxobutanoic acid <=> L-Valine. L-Valine + 2-Oxoglutarate <=> 3-Methyl-2-oxobutanoic acid + L-Glutamate (R01214, EC 2.6.1.42). Catalysed by branched-chain amino acid aminotransferase: ilvE (ENLAB_30210).
6. New starting compound: 2-Oxobutanoate => (S)-2-Aceto-2-hydroxybutanoate. Pyruvate + 2-Oxobutanoate <=> (S)-2-Aceto-2-hydroxybutanoate + CO2 (R08648, EC 2.2.1.6). Catalysed by acetolactate synthase I/II/III large subunit: ilvB_1, ilvB_2, ilvB_3; acetolactate synthase I/III small subunit: ilvH.
7. (S)-2-Aceto-2-hydroxybutanoate <=> (R)-3-Hydroxy-3-methyl-2-oxopentanoate (R05069, EC 1.1.1.86). Catalysed by ketol-acid reductoisomerase: ilvC.
8. (R)-3-Hydroxy-3-methyl-2-oxopentanoate => (R)-2,3-Dihydroxy-3-methylpentanoate. (R)-2,3-Dihydroxy-3-methylpentanoate + NADP+ <=> (R)-3-Hydroxy-3-methyl-2-oxopentanoate + NADPH + H+ (R05068, EC 1.1.1.86). Catalysed by ketol-acid reductoisomerase: ilvC.
9. (R)-2,3-Dihydroxy-3-methylpentanoate => (S)-3-Methyl-2-oxopentanoic acid. (R)-2,3-Dihydroxy-3-methylpentanoate <=> (S)-3-Methyl-2-oxopentanoic acid + H2O (R05070, EC 4.2.1.9). Catalysed by dihydroxy-acid dehydratase: ilvD.
10. (S)-3-Methyl-2-oxopentanoic acid <=> L-Isoleucine. L-Isoleucine + 2-Oxoglutarate <=> (S)-3-Methyl-2-oxopentanoic acid + L-Glutamate (R02199, EC 2.6.1.42). Catalysed by branched-chain amino acid aminotransferase: ilvE.

## Histidine biosynthesis, PRPP => histidine (module M00026, complete in this genome)
1. 5-Phospho-alpha-D-ribose 1-diphosphate => 1-(5-Phospho-D-ribosyl)-ATP. 1-(5-Phospho-D-ribosyl)-ATP + Diphosphate <=> ATP + 5-Phospho-alpha-D-ribose 1-diphosphate (R01071, EC 2.4.2.17). Catalysed by ATP phosphoribosyltransferase: hisG (ENLAB_25320).
2. 1-(5-Phospho-D-ribosyl)-ATP => Phosphoribosyl-AMP. 1-(5-Phospho-D-ribosyl)-ATP + H2O <=> Phosphoribosyl-AMP + Diphosphate (R04035, EC 3.6.1.31). Catalysed by phosphoribosyl-AMP cyclohydrolase / phosphoribosyl-ATP pyrophosphohydrolase: hisI (ENLAB_25390).
3. Phosphoribosyl-AMP => 5-(5-Phospho-D-ribosylaminoformimino)-1-(5-phosphoribosyl)-imidazole-4-carboxamide. Phosphoribosyl-AMP + H2O <=> 5-(5-Phospho-D-ribosylaminoformimino)-1-(5-phosphoribosyl)-imidazole-4-carboxamide (R04037, EC 3.5.4.19). Catalysed by phosphoribosyl-AMP cyclohydrolase / phosphoribosyl-ATP pyrophosphohydrolase: hisI.
4. 5-(5-Phospho-D-ribosylaminoformimino)-1-(5-phosphoribosyl)-imidazole-4-carboxamide <=> N-(5'-Phospho-D-1'-ribulosylformimino)-5-amino-1-(5''-phospho-D-ribosyl)-4-imidazolecarboxamide (R04640, EC 5.3.1.16). Catalysed by phosphoribosylformimino-5-aminoimidazole carboxamide ribotide isomerase: hisA (ENLAB_25370).
5. N-(5'-Phospho-D-1'-ribulosylformimino)-5-amino-1-(5''-phospho-D-ribosyl)-4-imidazolecarboxamide => D-erythro-1-(Imidazol-4-yl)glycerol 3-phosphate. N-(5'-Phospho-D-1'-ribulosylformimino)-5-amino-1-(5''-phospho-D-ribosyl)-4-imidazolecarboxamide + L-Glutamine <=> D-erythro-1-(Imidazol-4-yl)glycerol 3-phosphate + 1-(5'-Phosphoribosyl)-5-amino-4-imidazolecarboxamide + L-Glutamate (R04558, EC 4.3.2.10). Catalysed by imidazole glycerol-phosphate synthase subunit HisF: hisF (ENLAB_25380); imidazole glycerol-phosphate synthase subunit HisH: hisH (ENLAB_25360).
6. D-erythro-1-(Imidazol-4-yl)glycerol 3-phosphate => 3-(Imidazol-4-yl)-2-oxopropyl phosphate. D-erythro-1-(Imidazol-4-yl)glycerol 3-phosphate <=> 3-(Imidazol-4-yl)-2-oxopropyl phosphate + H2O (R03457, EC 4.2.1.19). Catalysed by imidazoleglycerol-phosphate dehydratase: hisB (ENLAB_25350).
7. 3-(Imidazol-4-yl)-2-oxopropyl phosphate => L-Histidinol phosphate. L-Histidinol phosphate + 2-Oxoglutarate <=> 3-(Imidazol-4-yl)-2-oxopropyl phosphate + L-Glutamate (R03243, EC 2.6.1.9). Catalysed by histidinol-phosphate aminotransferase: hisC (ENLAB_25340).
8. L-Histidinol phosphate => L-Histidinol. L-Histidinol phosphate + H2O <=> L-Histidinol + Orthophosphate (R03013, EC 3.1.3.15). Catalysed by histidinol-phosphatase (PHP family): ENLAB_09410, ENLAB_11930.
9. L-Histidinol => L-Histidinal. L-Histidinol + NAD+ <=> L-Histidinal + NADH + H+ (R03012, EC 1.1.1.23). Catalysed by histidinol dehydrogenase: hisD (ENLAB_25330).
10. L-Histidinal => L-Histidine. L-Histidinal + H2O + NAD+ <=> L-Histidine + NADH + H+ (R01163, EC 1.1.1.23). Catalysed by histidinol dehydrogenase: hisD.

## Tryptophan biosynthesis, chorismate => tryptophan (module M00023, complete in this genome)
1. Chorismate => Anthranilate. Chorismate + Ammonia <=> Anthranilate + Pyruvate + H2O (R00985, EC 4.1.3.27). Catalysed by anthranilate synthase component I: trpE (ENLAB_04790); anthranilate synthase component II: trpG (ENLAB_04780). Alternatively: Chorismate + L-Glutamine <=> Anthranilate + Pyruvate + L-Glutamate (R00986, EC 4.1.3.27). Catalysed by anthranilate synthase component I: trpE; anthranilate synthase component II: trpG.
2. Anthranilate => N-(5-Phospho-D-ribosyl)anthranilate. N-(5-Phospho-D-ribosyl)anthranilate + Diphosphate <=> Anthranilate + 5-Phospho-alpha-D-ribose 1-diphosphate (R01073, EC 2.4.2.18). Catalysed by anthranilate phosphoribosyltransferase: trpD (ENLAB_04770).
3. N-(5-Phospho-D-ribosyl)anthranilate <=> 1-(2-Carboxyphenylamino)-1-deoxy-D-ribulose 5-phosphate (R03509, EC 5.3.1.24). Catalysed by phosphoribosylanthranilate isomerase: trpF (ENLAB_04750).
4. 1-(2-Carboxyphenylamino)-1-deoxy-D-ribulose 5-phosphate => Indoleglycerol phosphate. 1-(2-Carboxyphenylamino)-1-deoxy-D-ribulose 5-phosphate <=> Indoleglycerol phosphate + CO2 + H2O (R03508, EC 4.1.1.48). Catalysed by indole-3-glycerol phosphate synthase: trpC (ENLAB_04760).
5. Indoleglycerol phosphate => L-Tryptophan. L-Serine + Indoleglycerol phosphate <=> L-Tryptophan + D-Glyceraldehyde 3-phosphate + H2O (R02722, EC 4.2.1.20). Catalysed by tryptophan synthase alpha chain: trpA (ENLAB_04730); tryptophan synthase beta chain: trpB (ENLAB_04740).

## Glycolysis, core module involving three-carbon compounds (module M00002, complete in this genome)
1. Glycerone phosphate <=> D-Glyceraldehyde 3-phosphate. D-Glyceraldehyde 3-phosphate <=> Glycerone phosphate (R01015, EC 5.3.1.1). Catalysed by triosephosphate isomerase (TIM): tpiA_1 (ENLAB_09150), tpiA_2 (ENLAB_13320).
2. D-Glyceraldehyde 3-phosphate <=> 3-Phospho-D-glyceroyl phosphate. D-Glyceraldehyde 3-phosphate + Orthophosphate + NAD+ <=> 3-Phospho-D-glyceroyl phosphate + NADH + H+ (R01061, EC 1.2.1.12). Catalysed by glyceraldehyde 3-phosphate dehydrogenase (phosphorylating): gapA_1 (ENLAB_00670), gapA_2 (ENLAB_09170).
3. 3-Phospho-D-glyceroyl phosphate <=> 3-Phospho-D-glycerate. ATP + 3-Phospho-D-glycerate <=> ADP + 3-Phospho-D-glyceroyl phosphate (R01512, EC 2.7.2.3). Catalysed by phosphoglycerate kinase: pgk (ENLAB_09160).
4. 3-Phospho-D-glycerate <=> 2-Phospho-D-glycerate. 2-Phospho-D-glycerate <=> 3-Phospho-D-glycerate (R01518, EC 5.4.2.11). Catalysed by 2,3-bisphosphoglycerate-dependent phosphoglycerate mutase: gpmA_1 (ENLAB_20860), gpmA_2 (ENLAB_31860).
5. 2-Phospho-D-glycerate <=> Phosphoenolpyruvate. 2-Phospho-D-glycerate <=> Phosphoenolpyruvate + H2O (R00658, EC 4.2.1.11). Catalysed by enolase 1/2/3: eno (ENLAB_09140).
6. Phosphoenolpyruvate => Pyruvate. ATP + Pyruvate <=> ADP + Phosphoenolpyruvate (R00200, EC 2.7.1.40). Catalysed by pyruvate kinase: pykF (ENLAB_27650).

## Threonine biosynthesis, aspartate => homoserine => threonine (module M00018, complete in this genome)
1. L-Aspartate => 4-Phospho-L-aspartate. ATP + L-Aspartate <=> ADP + 4-Phospho-L-aspartate (R00480, EC 2.7.2.4). Catalysed by aspartate kinase: lysC (ENLAB_24660).
2. 4-Phospho-L-aspartate => L-Aspartate 4-semialdehyde. L-Aspartate 4-semialdehyde + Orthophosphate + NADP+ <=> 4-Phospho-L-aspartate + NADPH + H+ (R02291, EC 1.2.1.11). Catalysed by aspartate-semialdehyde dehydrogenase: asd (ENLAB_11720).
3. L-Aspartate 4-semialdehyde => L-Homoserine. L-Homoserine + NAD+ <=> L-Aspartate 4-semialdehyde + NADH + H+ (R01773, EC 1.1.1.3). Catalysed by homoserine dehydrogenase: thrA (ENLAB_03830). Alternatively: L-Homoserine + NADP+ <=> L-Aspartate 4-semialdehyde + NADPH + H+ (R01775, EC 1.1.1.3). Catalysed by homoserine dehydrogenase: thrA.
4. L-Homoserine => O-Phospho-L-homoserine. ATP + L-Homoserine <=> ADP + O-Phospho-L-homoserine (R01771, EC 2.7.1.39). Catalysed by homoserine kinase: thrB (ENLAB_03810).
5. O-Phospho-L-homoserine => L-Threonine. O-Phospho-L-homoserine + H2O <=> L-Threonine + Orthophosphate (R01466, EC 4.2.3.1). Catalysed by threonine synthase: ilvA_1 (ENLAB_03820).

## Ornithine biosynthesis, glutamate => ornithine (module M00028, complete in this genome)
1. L-Glutamate => N-Acetyl-L-glutamate. Acetyl-CoA + L-Glutamate <=> CoA + N-Acetyl-L-glutamate (R00259, EC 2.3.1.1). Catalysed by glutamate N-acetyltransferase / amino-acid N-acetyltransferase: argJ (ENLAB_22310).
2. N-Acetyl-L-glutamate => N-Acetyl-L-glutamate 5-phosphate. ATP + N-Acetyl-L-glutamate <=> ADP + N-Acetyl-L-glutamate 5-phosphate (R02649, EC 2.7.2.8). Catalysed by acetylglutamate kinase: argB (ENLAB_22320).
3. N-Acetyl-L-glutamate 5-phosphate => N-Acetyl-L-glutamate 5-semialdehyde. N-Acetyl-L-glutamate 5-semialdehyde + Orthophosphate + NADP+ <=> N-Acetyl-L-glutamate 5-phosphate + NADPH + H+ (R03443, EC 1.2.1.38). Catalysed by N-acetyl-gamma-glutamyl-phosphate reductase: argC (ENLAB_22300).
4. N-Acetyl-L-glutamate 5-semialdehyde => N-Acetylornithine. N-Acetylornithine + 2-Oxoglutarate <=> N-Acetyl-L-glutamate 5-semialdehyde + L-Glutamate (R02283, EC 2.6.1.11). Catalysed by acetylornithine/N-succinyldiaminopimelate aminotransferase: argD (ENLAB_22290).
5. N-Acetylornithine => L-Ornithine. N-Acetylornithine + L-Glutamate <=> L-Ornithine + N-Acetyl-L-glutamate (R02282, EC 2.3.1.35). Catalysed by glutamate N-acetyltransferase / amino-acid N-acetyltransferase: argJ.

## Citrate cycle, first carbon oxidation, oxaloacetate => 2-oxoglutarate (module M00010, complete in this genome)
1. Oxaloacetate + Acetyl-CoA => Citrate. Citrate + CoA <=> Acetyl-CoA + H2O + Oxaloacetate (R00351, EC 2.3.3.5). Catalysed by 2-methylcitrate synthase: gltA (ENLAB_21600).
2. Citrate => Isocitrate. Citrate <=> cis-Aconitate + H2O (R01325, EC 4.2.1.3). Catalysed by aconitate hydratase A / 2-methylisocitrate dehydratase: acnA (ENLAB_21590). Then: Isocitrate <=> cis-Aconitate + H2O (R01900, EC 4.2.1.3). Catalysed by aconitate hydratase A / 2-methylisocitrate dehydratase: acnA. Alternatively: Citrate <=> Isocitrate (R01324, EC 4.2.1.3). Catalysed by aconitate hydratase A / 2-methylisocitrate dehydratase: acnA.
3. Isocitrate => 2-Oxoglutarate. Isocitrate + NADP+ <=> Oxalosuccinate + NADPH + H+ (R01899, EC 1.1.1.42). Catalysed by isocitrate dehydrogenase: icd (ENLAB_21580). Then: Oxalosuccinate <=> 2-Oxoglutarate + CO2 (R00268, EC 1.1.1.42). Catalysed by isocitrate dehydrogenase: icd. Alternatively: Isocitrate + NADP+ <=> 2-Oxoglutarate + CO2 + NADPH + H+ (R00267, EC 1.1.1.42). Catalysed by isocitrate dehydrogenase: icd.

## Proline biosynthesis, glutamate => proline (module M00015, complete in this genome)
1. L-Glutamate => L-Glutamyl 5-phosphate. ATP + L-Glutamate <=> ADP + L-Glutamyl 5-phosphate (R00239, EC 2.7.2.11). Catalysed by glutamate 5-kinase: proB (ENLAB_18500).
2. L-Glutamyl 5-phosphate => L-Glutamate 5-semialdehyde. L-Glutamate 5-semialdehyde + Orthophosphate + NADP+ <=> L-Glutamyl 5-phosphate + NADPH + H+ (R03313, EC 1.2.1.41). Catalysed by glutamate-5-semialdehyde dehydrogenase: proA (ENLAB_18490).
3. L-Glutamate 5-semialdehyde => (S)-1-Pyrroline-5-carboxylate. L-Glutamate 5-semialdehyde <=> (S)-1-Pyrroline-5-carboxylate + H2O (R03314). Non-enzymatic.
4. (S)-1-Pyrroline-5-carboxylate => L-Proline. L-Proline + NADP+ <=> (S)-1-Pyrroline-5-carboxylate + NADPH + H+ (R01251, EC 1.5.1.2). Catalysed by pyrroline-5-carboxylate reductase: proC (ENLAB_22830).

## Arginine biosynthesis, ornithine => arginine (module M00844, complete in this genome)
1. Carbamoyl phosphate + L-Ornithine => L-Citrulline. Carbamoyl phosphate + L-Ornithine <=> Orthophosphate + L-Citrulline (R01398, EC 2.1.3.3). Catalysed by ornithine carbamoyltransferase: argF_1 (ENLAB_15350), argF_2 (ENLAB_28520).
2. L-Citrulline + L-Aspartate => N-(L-Arginino)succinate. ATP + L-Citrulline + L-Aspartate <=> AMP + Diphosphate + N-(L-Arginino)succinate (R01954, EC 6.3.4.5). Catalysed by argininosuccinate synthase: argG (ENLAB_17340).
3. N-(L-Arginino)succinate => L-Arginine + Fumarate. N-(L-Arginino)succinate <=> Fumarate + L-Arginine (R01086, EC 4.3.2.1). Catalysed by argininosuccinate lyase: argH (ENLAB_17350).

## Cysteine biosynthesis, serine => cysteine (module M00021, complete in this genome)
1. L-Serine => O-Acetyl-L-serine. L-Serine + Acetyl-CoA <=> O-Acetyl-L-serine + CoA (R00586, EC 2.3.1.30). Catalysed by serine O-acetyltransferase: cysE (ENLAB_18560).
2. O-Acetyl-L-serine + Hydrogen sulfide => L-Cysteine. O-Acetyl-L-serine + Hydrogen sulfide <=> L-Cysteine + Acetate (R00897, EC 2.5.1.47). Catalysed by cysteine synthase: cysK_1 (ENLAB_00800), cysK_2 (ENLAB_02690).

## Lysine biosynthesis, succinyl-DAP pathway, aspartate => lysine (module M00016, partly present)
1. L-Aspartate => 4-Phospho-L-aspartate. Reaction R00480 (lysC), as in step 1 of module M00018.
2. 4-Phospho-L-aspartate => L-Aspartate 4-semialdehyde. Reaction R02291 (asd), as in step 2 of module M00018.
3. L-Aspartate 4-semialdehyde => (2S,4S)-4-Hydroxy-2,3,4,5-tetrahydrodipicolinate. L-Aspartate 4-semialdehyde + Pyruvate <=> (2S,4S)-4-Hydroxy-2,3,4,5-tetrahydrodipicolinate + H2O (R10147, EC 4.3.3.7). Catalysed by 4-hydroxy-tetrahydrodipicolinate synthase: dapA_1 (ENLAB_04970), dapA_2 (ENLAB_11640), dapA_3 (ENLAB_15640), dapA_4 (ENLAB_25220).
4. (2S,4S)-4-Hydroxy-2,3,4,5-tetrahydrodipicolinate => 2,3,4,5-Tetrahydrodipicolinate. 2,3,4,5-Tetrahydrodipicolinate + NAD+ + H2O <=> (2S,4S)-4-Hydroxy-2,3,4,5-tetrahydrodipicolinate + NADH + H+ (R04198, EC 1.17.1.8). Catalysed by 4-hydroxy-tetrahydrodipicolinate reductase: dapB (ENLAB_11650). Alternatively: 2,3,4,5-Tetrahydrodipicolinate + NADP+ + H2O <=> (2S,4S)-4-Hydroxy-2,3,4,5-tetrahydrodipicolinate + NADPH + H+ (R04199, EC 1.17.1.8). Catalysed by 4-hydroxy-tetrahydrodipicolinate reductase: dapB.
5. 2,3,4,5-Tetrahydrodipicolinate => N-Succinyl-2-L-amino-6-oxoheptanedioate. Succinyl-CoA + 2,3,4,5-Tetrahydrodipicolinate + H2O <=> CoA + N-Succinyl-2-L-amino-6-oxoheptanedioate (R04365, EC 2.3.1.117). Catalysed by 2,3,4,5-tetrahydropyridine-2,6-dicarboxylate N-succinyltransferase: dapD (ENLAB_11660).
6. N-Succinyl-2-L-amino-6-oxoheptanedioate => N-Succinyl-LL-2,6-diaminoheptanedioate. N-Succinyl-LL-2,6-diaminoheptanedioate + 2-Oxoglutarate <=> N-Succinyl-2-L-amino-6-oxoheptanedioate + L-Glutamate (R04475, EC 2.6.1.17). Catalysed by acetylornithine/N-succinyldiaminopimelate aminotransferase: argD.
7. N-Succinyl-LL-2,6-diaminoheptanedioate => LL-2,6-Diaminoheptanedioate. Reaction R02734. No gene is listed for this step.
8. LL-2,6-Diaminoheptanedioate <=> meso-2,6-Diaminoheptanedioate (R02735, EC 5.1.1.7). Catalysed by diaminopimelate epimerase: dapF (ENLAB_11610).
9. meso-2,6-Diaminoheptanedioate => L-Lysine. meso-2,6-Diaminoheptanedioate <=> L-Lysine + CO2 (R00451, EC 4.1.1.20). Catalysed by diaminopimelate decarboxylase: lysA (ENLAB_11620).

## Methionine biosynthesis, aspartate => homoserine => methionine (module M00017, partly present)
1. L-Aspartate => 4-Phospho-L-aspartate. Reaction R00480 (lysC), as in step 1 of module M00018.
2. 4-Phospho-L-aspartate => L-Aspartate 4-semialdehyde. Reaction R02291 (asd), as in step 2 of module M00018.
3. L-Aspartate 4-semialdehyde => L-Homoserine. Reaction R01773 (thrA), as in step 3 of module M00018. Alternatively: Reaction R01775 (thrA), as in step 3 of module M00018.
4. L-Homoserine => O-Succinyl-L-homoserine. Succinyl-CoA + L-Homoserine <=> CoA + O-Succinyl-L-homoserine (R01777, EC 2.3.1.46). Catalysed by homoserine O-succinyltransferase/O-acetyltransferase: metA (ENLAB_06710).
5. O-Succinyl-L-homoserine => L-Cystathionine. O-Succinyl-L-homoserine + L-Cysteine <=> L-Cystathionine + Succinate (R03260, EC 2.5.1.48). Catalysed by cystathionine gamma-synthase: metC_2 (ENLAB_06690).
6. From the product of step 3: L-Homoserine => O-Phospho-L-homoserine. Reaction R01771 (thrB), as in step 4 of module M00018.
7. O-Phospho-L-homoserine => L-Cystathionine. Reaction R13363. No gene is listed for this step.
8. L-Cystathionine => L-Homocysteine. L-Cystathionine + H2O <=> L-Homocysteine + Ammonia + Pyruvate (R01286, EC 4.4.1.13). Catalysed by cysteine-S-conjugate beta-lyase: metC_1 (ENLAB_02680); cysteine-S-conjugate beta-lyase: patB_1 (ENLAB_06700), patB_2 (ENLAB_24470).
9. L-Homocysteine => L-Methionine. Reaction R00946 or R04405. No gene is listed for this step.

## Shikimate pathway, phosphoenolpyruvate + erythrose-4P => chorismate (module M00022, partly present)
1. Phosphoenolpyruvate + D-Erythrose 4-phosphate => 2-Dehydro-3-deoxy-D-arabino-heptonate 7-phosphate. Phosphoenolpyruvate + D-Erythrose 4-phosphate + H2O <=> 2-Dehydro-3-deoxy-D-arabino-heptonate 7-phosphate + Orthophosphate (R01826, EC 2.5.1.54). Catalysed by 3-deoxy-7-phosphoheptulonate synthase: aroG (ENLAB_01290).
2. 2-Dehydro-3-deoxy-D-arabino-heptonate 7-phosphate => 3-Dehydroquinate. 2-Dehydro-3-deoxy-D-arabino-heptonate 7-phosphate <=> 3-Dehydroquinate + Orthophosphate (R03083, EC 4.2.3.4). Catalysed by 3-dehydroquinate synthase: aroB (ENLAB_01300).
3. 3-Dehydroquinate => 3-Dehydroshikimate. 3-Dehydroquinate <=> 3-Dehydroshikimate + H2O (R03084, EC 4.2.1.10). Catalysed by 3-dehydroquinate dehydratase I: aroD (ENLAB_27430).
4. 3-Dehydroshikimate => Shikimate. Reaction R02413. No gene is listed for this step.
5. Shikimate => Shikimate 3-phosphate. ATP + Shikimate <=> ADP + Shikimate 3-phosphate (R02412, EC 2.7.1.71). Catalysed by shikimate kinase: aroK (ENLAB_01340).
6. Shikimate 3-phosphate => 5-O-(1-Carboxyvinyl)-3-phosphoshikimate. Phosphoenolpyruvate + Shikimate 3-phosphate <=> Orthophosphate + 5-O-(1-Carboxyvinyl)-3-phosphoshikimate (R03460, EC 2.5.1.19). Catalysed by 3-phosphoshikimate 1-carboxyvinyltransferase: aroA (ENLAB_01330).
7. 5-O-(1-Carboxyvinyl)-3-phosphoshikimate => Chorismate. 5-O-(1-Carboxyvinyl)-3-phosphoshikimate <=> Chorismate + Orthophosphate (R01714, EC 4.2.3.5). Catalysed by chorismate synthase: aroC (ENLAB_01310).

## Pentose phosphate pathway, non-oxidative phase, fructose-6P => ribose-5P (module M00007, partly present)
1. D-Fructose 6-phosphate + D-Glyceraldehyde 3-phosphate <=> D-Erythrose 4-phosphate + D-Xylulose 5-phosphate (R01067, EC 2.2.1.1). Catalysed by transketolase: tktA_1 (ENLAB_00780), tktA_2 (ENLAB_08370), tktA_3 (ENLAB_18860), tktA_4 (ENLAB_18870), tktA_5 (ENLAB_23790), tktA_6 (ENLAB_23800).
2. D-Erythrose 4-phosphate + D-Fructose 6-phosphate <=> Sedoheptulose 7-phosphate + D-Glyceraldehyde 3-phosphate. Reaction R08575. No gene is listed for this step.
3. Sedoheptulose 7-phosphate + D-Glyceraldehyde 3-phosphate <=> D-Ribose 5-phosphate + D-Xylulose 5-phosphate (R01641, EC 2.2.1.1). Catalysed by transketolase: tktA_1, tktA_2, tktA_3, tktA_4, tktA_5, tktA_6.
4. D-Xylulose 5-phosphate <=> D-Ribulose 5-phosphate. D-Ribulose 5-phosphate <=> D-Xylulose 5-phosphate (R01529, EC 5.1.3.1). Catalysed by ribulose-phosphate 3-epimerase: rpe (ENLAB_18010).
5. D-Ribulose 5-phosphate <=> D-Ribose 5-phosphate. D-Ribose 5-phosphate <=> D-Ribulose 5-phosphate (R01056, EC 5.3.1.6). Catalysed by ribose 5-phosphate isomerase A: rpiA (ENLAB_20880).

## Cysteine biosynthesis, methionine => cysteine (module M00609, partly present)
1. L-Methionine => S-Adenosyl-L-methionine. Orthophosphate + Diphosphate + S-Adenosyl-L-methionine <=> ATP + L-Methionine + H2O (R00177, EC 2.5.1.6). Catalysed by S-adenosylmethionine synthetase: metK (ENLAB_15090).
2. S-Adenosyl-L-methionine <=> S-Adenosyl-L-homocysteine (R10404, EC 2.1.1.-). Catalysed by putative AdoMet-dependent methyltransferase: yrrT (ENLAB_02670).
3. S-Adenosyl-L-homocysteine => S-Ribosyl-L-homocysteine. S-Adenosyl-L-homocysteine + H2O <=> S-Ribosyl-L-homocysteine + Adenine (R00194, EC 3.2.2.9). Catalysed by adenosylhomocysteine nucleosidase: ENLAB_13640.
4. S-Ribosyl-L-homocysteine => L-Homocysteine. S-Ribosyl-L-homocysteine <=> (S)-4,5-Dihydroxypentane-2,3-dione + L-Homocysteine (R01291, EC 4.4.1.21). Catalysed by S-ribosylhomocysteine lyase: luxS (ENLAB_02660).
5. L-Homocysteine => L-Cystathionine. Reaction R10305. No gene is listed for this step.
6. L-Cystathionine => L-Cysteine. Reaction R01001. No gene is listed for this step.

## Isoleucine biosynthesis, pyruvate => 2-oxobutanoate (module M00535, partly present)
1. Pyruvate => (R)-2-Methylmalate. Reaction R07399. No gene is listed for this step.
2. (R)-2-Methylmalate => 2-Methylmaleate. (R)-2-Methylmalate <=> 2-Methylmaleate + H2O (R03896, EC 4.2.1.35). Catalysed by 3-isopropylmalate/(R)-2-methylmalate dehydratase large subunit: leuC (ENLAB_04670); 3-isopropylmalate/(R)-2-methylmalate dehydratase small subunit: leuD (ENLAB_04660).
3. 2-Methylmaleate => D-erythro-3-Methylmalate. 2-Methylmaleate + H2O <=> D-erythro-3-Methylmalate (R03898, EC 4.2.1.35). Catalysed by 3-isopropylmalate/(R)-2-methylmalate dehydratase large subunit: leuC; 3-isopropylmalate/(R)-2-methylmalate dehydratase small subunit: leuD.
4. D-erythro-3-Methylmalate => 2-Oxobutanoate. 2-Oxobutanoate + CO2 + NADH + H+ <=> D-erythro-3-Methylmalate + NAD+ (R00994, EC 1.1.1.85). Catalysed by 3-isopropylmalate dehydrogenase: leuB (ENLAB_04680).

## Serine biosynthesis, glycerate-3P => serine (module M00020, partly present)
1. 3-Phospho-D-glycerate <=> 3-Phosphonooxypyruvate. 3-Phospho-D-glycerate + NAD+ <=> 3-Phosphonooxypyruvate + NADH + H+ (R01513, EC 1.1.1.95). Catalysed by D-3-phosphoglycerate dehydrogenase / 2-oxoglutarate reductase: ENLAB_09530, serA (ENLAB_11780).
2. 3-Phosphonooxypyruvate <=> O-Phospho-L-serine. O-Phospho-L-serine + 2-Oxoglutarate <=> 3-Phosphonooxypyruvate + L-Glutamate (R04173, EC 2.6.1.52). Catalysed by phosphoserine aminotransferase: serC (ENLAB_11790).
3. O-Phospho-L-serine => L-Serine. Reaction R00582. No gene is listed for this step.

## Formaldehyde assimilation, ribulose monophosphate pathway (module M00345, partly present)
1. D-Ribulose 5-phosphate + Formaldehyde <=> D-arabino-Hex-3-ulose 6-phosphate. Reaction R05338. No gene is listed for this step.
2. D-arabino-Hex-3-ulose 6-phosphate <=> D-Fructose 6-phosphate. Reaction R05339. No gene is listed for this step.
3. D-Fructose 6-phosphate <=> D-Fructose 1,6-bisphosphate. ATP + D-Fructose 6-phosphate <=> ADP + D-Fructose 1,6-bisphosphate (R00756, EC 2.7.1.11). Catalysed by 6-phosphofructokinase 1: pfkA (ENLAB_27640).
4. D-Fructose 1,6-bisphosphate <=> D-Glyceraldehyde 3-phosphate. D-Fructose 1,6-bisphosphate <=> Glycerone phosphate + D-Glyceraldehyde 3-phosphate (R01068, EC 4.1.2.13). Catalysed by fructose-bisphosphate aldolase, class II: ENLAB_07500, fba_1 (ENLAB_11520), ENLAB_17390, fba_3 (ENLAB_17400), ENLAB_26180.

## Further reactions
  N-Acetyl-L-2-amino-6-oxopimelate => N6-Acetyl-LL-2,6-diaminoheptanedioate. N6-Acetyl-LL-2,6-diaminoheptanedioate + 2-Oxoglutarate <=> N-Acetyl-L-2-amino-6-oxopimelate + L-Glutamate (R04467, EC 2.6.1.-). Catalysed by aminotransferase: aspC_1 (ENLAB_26930).
  L-Threonine => 2-Oxobutanoate. L-Threonine <=> 2-Oxobutanoate + Ammonia (R00996, EC 4.3.1.19). Catalysed by threonine dehydratase: ilvA_2 (ENLAB_28190), ilvA_3 (ENLAB_30220).
  Prephenate => Phenylpyruvate. Prephenate <=> Phenylpyruvate + H2O + CO2 (R01373, EC 4.2.1.51). Catalysed by prephenate dehydratase: ENLAB_01350.
  Phenylpyruvate => L-Phenylalanine. L-Phenylalanine + 2-Oxoglutarate <=> Phenylpyruvate + L-Glutamate (R00694, EC 2.6.1.9). Catalysed by histidinol-phosphate aminotransferase: hisC.
  Prephenate => 3-(4-Hydroxyphenyl)pyruvate. Prephenate + NAD+ <=> 3-(4-Hydroxyphenyl)pyruvate + CO2 + NADH + H+ (R01728, EC 1.3.1.12). Catalysed by prephenate dehydrogenase: tyrA (ENLAB_01320).
  3-(4-Hydroxyphenyl)pyruvate => L-Tyrosine. L-Tyrosine + 2-Oxoglutarate <=> 3-(4-Hydroxyphenyl)pyruvate + L-Glutamate (R00734, EC 2.6.1.9). Catalysed by histidinol-phosphate aminotransferase: hisC.
  L-Arogenate => L-Phenylalanine. L-Arogenate <=> L-Phenylalanine + H2O + CO2 (R00691, EC 4.2.1.51). Catalysed by prephenate dehydratase: ENLAB_01350.
  D-Ribose 5-phosphate => 5-Phospho-alpha-D-ribose 1-diphosphate. ATP + D-Ribose 5-phosphate <=> AMP + 5-Phospho-alpha-D-ribose 1-diphosphate (R01049, EC 2.7.6.1). Catalysed by ribose-phosphate pyrophosphokinase: prsA_1 (ENLAB_13590), prsA_2 (ENLAB_17770).
  Pyruvate => Oxaloacetate. ATP + Pyruvate + HCO3- <=> ADP + Orthophosphate + Oxaloacetate (R00344, EC 6.4.1.1). Catalysed by pyruvate carboxylase: pycA (ENLAB_02270).
  3-Methyl-2-oxobutanoic acid => alpha-Isopropylmalate. alpha-Isopropylmalate + CoA <=> Acetyl-CoA + 3-Methyl-2-oxobutanoic acid + H2O (R01213, EC 2.3.3.13). Catalysed by 2-isopropylmalate synthase: leuA (ENLAB_04690).
  alpha-Isopropylmalate => (2R,3S)-3-Isopropylmalate. (2R,3S)-3-Isopropylmalate <=> alpha-Isopropylmalate (R10170, EC 4.2.1.33). Catalysed by 3-isopropylmalate/(R)-2-methylmalate dehydratase large subunit: leuC; 3-isopropylmalate/(R)-2-methylmalate dehydratase small subunit: leuD.
  (2R,3S)-3-Isopropylmalate => 4-Methyl-2-oxopentanoate. (2R,3S)-3-Isopropylmalate + NAD+ <=> 4-Methyl-2-oxopentanoate + CO2 + NADH + H+ (R10052, EC 1.1.1.85). Catalysed by 3-isopropylmalate dehydrogenase: leuB.
  L-Aspartate => L-Asparagine. ATP + L-Aspartate + L-Glutamine + H2O <=> AMP + Diphosphate + L-Asparagine + L-Glutamate (R00578, EC 6.3.5.4). Catalysed by asparagine synthase (glutamine-hydrolysing): asnB (ENLAB_27580).
  L-Glutamate => L-Glutamine. ATP + L-Glutamate + Ammonia <=> ADP + Orthophosphate + L-Glutamine (R00253, EC 6.3.1.2). Catalysed by glutamine synthetase: glnA (ENLAB_24940).
  L-Glutamine => L-Glutamate. 2 L-Glutamate + NADP+ <=> L-Glutamine + 2-Oxoglutarate + NADPH + H+ (R00114, EC 1.4.1.13). Catalysed by glutamate synthase (NADPH) large chain: gltB (ENLAB_26690); glutamate synthase (NADPH) small chain: gltD (ENLAB_26700).
  Glycine <=> L-Serine. 5,10-Methylenetetrahydrofolate + Glycine + H2O <=> Tetrahydrofolate + L-Serine (R00945, EC 2.1.2.1). Catalysed by glycine hydroxymethyltransferase: glyA (ENLAB_13360).
  L-Serine => Pyruvate. L-Serine <=> Pyruvate + Ammonia (R00220, EC 4.3.1.17, 4.3.1.19). Catalysed by L-serine dehydratase: sdaA_1 (ENLAB_30140), sdaA_2 (ENLAB_30150); threonine dehydratase: ilvA_2, ilvA_3.
  2-Oxoglutarate <=> L-Glutamate. L-Alanine + 2-Oxoglutarate <=> Pyruvate + L-Glutamate (R00258, EC 2.6.1.2). Catalysed by alanine-synthesizing transaminase: aspC_3 (ENLAB_31030).
  (S)-1-Pyrroline-5-carboxylate => L-Proline. L-Proline + NAD+ <=> (S)-1-Pyrroline-5-carboxylate + NADH + H+ (R01248, EC 1.5.1.2). Catalysed by pyrroline-5-carboxylate reductase: proC.
  O-Phospho-L-serine => L-Cysteine. O-Phospho-L-serine + Hydrogen sulfide <=> L-Cysteine + Orthophosphate (R07274, EC 2.5.1.47). Catalysed by cysteine synthase: cysK_1, cysK_2.
  L-Histidinol => L-Histidine. L-Histidinol + 2 NAD+ + H2O <=> L-Histidine + 2 NADH + 2 H+ (R01158, EC 1.1.1.23). Catalysed by histidinol dehydrogenase: hisD.
  L-Leucine <=> 4-Methyl-2-oxopentanoate. L-Leucine + 2-Oxoglutarate <=> 4-Methyl-2-oxopentanoate + L-Glutamate (R01090, EC 2.6.1.42). Catalysed by branched-chain amino acid aminotransferase: ilvE.

## Modules complete in this genome
  Valine/isoleucine biosynthesis, pyruvate => valine / 2-oxobutanoate => isoleucine (M00019)
  Cysteine biosynthesis, serine => cysteine (M00021)
  Tryptophan biosynthesis, chorismate => tryptophan (M00023)
  Histidine biosynthesis, PRPP => histidine (M00026)
  Ornithine biosynthesis, glutamate => ornithine (M00028)
  Citrate cycle, first carbon oxidation, oxaloacetate => 2-oxoglutarate (M00010)
  Glycolysis, core module involving three-carbon compounds (M00002)
  PRPP biosynthesis, ribose-5P => PRPP (M00005)
  Proline biosynthesis, glutamate => proline (M00015)
  Threonine biosynthesis, aspartate => homoserine => threonine (M00018)
  Isoleucine biosynthesis, threonine => 2-oxobutanoate => isoleucine (M00570)
  Leucine biosynthesis, 2-oxoisovalerate => 2-oxoisocaproate (M00432)
  Arginine biosynthesis, ornithine => arginine (M00844)
